L-asparagine biosynthesis III (tRNA-dependent) in an organism or community that the file does not name
Subsystem of GCA_900447045.1 (dienerlab/2026_strain_course), a genome-scale metabolic model of an organism or community that the file does not name. It holds 6 reactions and 3 genes.

reaction | equation | compartment | EC | gene rule | PMID
L-Glutamine amidohydrolase | H2O + L-Glutamine => NH3 + L-Glutamate | cytosol | 3.5.1.38, 3.5.1.1 | UAWH01000005_1_503 | -
L-Asparagine amidohydrolase | H2O + L-Asparagine => NH3 + L-Aspartate | cytosol | 3.5.1.38, 3.5.1.1 | UAWH01000005_1_503 | -
L-Aspartate ammonia-lyase | L-Aspartate => NH3 + Fumarate | cytosol | 4.3.1.1 | UAWH01000005_1_503 or UAWH01000015_1_204 | -
L-Aspartate:tRNAAsn ligase (AMP-forming) | ATP + L-Aspartate + tRNA(Asn) => PPi + H+ + AMP + Asp-tRNA(Asn) | cytosol | 6.1.1.23, 6.1.1.12 | UAWH01000014_1_774 | -
L-Aspartate:tRNA(Asp) ligase (AMP-forming) | ATP + L-Aspartate + tRNA(Asp) <=> PPi + H+ + AMP + L-Aspartyl-tRNA(Asp) | cytosol | 6.1.1.23, 6.1.1.12 | UAWH01000014_1_774 | -
D-Glutamine amidohydrolase | H2O + D-Glutamine => NH3 + D-Glutamate | cytosol | 3.5.1.38, 3.5.1.1 | UAWH01000005_1_503 | -

Genes: UAWH01000005_1_503, UAWH01000015_1_204, UAWH01000014_1_774